One subsystem of 979627.3 (emmamglass/ProbioticsAndWomensHealth), a genome-scale metabolic model of Lachnoanaerobaculum orale: 27 reactions and 39 genes.
The model file names no subsystems; reactions are grouped by the subsystem or pathway that their identifiers have in BiGG, VMH, KEGG or MetaCyc, so a group may be only a fragment of its pathway.
Identifiers like hpk:Hprae_1189 are KEGG genes, often of other species, which seem to stand in for this genome's matching genes.

1. ALCOHOL-DEHYDROG-RXN, EC 1.1.1.1, 1.1.1.71
   Ethanol + NAD ⇌ NADH + H+ + Acetaldehyde  (cytosol)
   Genes: hpk:Hprae_1189 or sbu:SpiBuddy_2716 or lua:D4A81_10750

2. Aldehyde Dehydrogenase, Putative (Aldh), EC 1.2.1.3, 1.2.1.5
   Acetaldehyde + H2O + NAD ⇌ NADH + Acetate + 2 H+  (cytosol)
   Genes: lua:D4A81_01870 or lua:D4A81_05130

3. 3-PGK, EC 2.7.2.3
   3-Phosphoglycerate + ATP ⇌ 1,3-Bisphospho-D-glycerate + ADP  (cytosol)
   Genes: lua:D4A81_00240 or dsd:GD606_04755

4. 3-phosphoglyceraldehyde dehydrogenase, EC 1.2.1.12, 1.2.1.59
   NAD + Phosphate + Glyceraldehyde3-phosphate ⇌ NADH + H+ + 1,3-Bisphospho-D-glycerate  (cytosol)
   Genes: lua:D4A81_00245

5. (S)-Lactate:NAD+ oxidoreductase, EC 1.1.1.27
   L-Lactate + NAD ⇌ NADH + Pyruvate + H+  (cytosol)
   Genes: lua:D4A81_03320

6. pyruvate synthase, EC 1.2.7.-, 1.2.7.1
   CoA + Pyruvate + 2 Oxidizedferredoxin ⇌ CO2 + Acetyl-CoA + H+ + 2 Reducedferredoxin  (cytosol)
   Genes: lua:D4A81_05530 or ruk:A4V00_00605

7. pyruvate dehydrogenase E1 component alpha subunit, EC 1.2.4.1, 2.2.1.6, 4.1.1.1
   Pyruvate + TPP + H+ → CO2 + 2-Hydroxyethyl-ThPP  (cytosol)
   Genes: lua:D4A81_00445 or lua:D4A81_05770 or lua:D4A81_00840

8. ATP:pyruvate 2-O-phosphotransferase, EC 2.7.1.40
   ADP + Phosphoenolpyruvate + H+ ⇌ ATP + Pyruvate  (cytosol)
   Genes: mlp:MLM_2537 or lua:D4A81_12345

9. ATP:alpha-D-glucose 6-phosphotransferase, EC 2.7.1.1, 2.7.1.2
   ATP + ALPHA-D-GLUCOSE ⇌ 6-O-phosphonato-alpha-D-glucopyranose + ADP + H+  (cytosol)
   Genes: pmeg:FNZ07_28655 or lua:D4A81_00990 or myl:C3E77_01360 or mass:CR152_13840 or lua:D4A81_11500

10. Protein-N(pai)-phosphohistidine:sugar N(pai)-phosphotransferase, EC 2.7.1.69
   Protein N-pros-phosphohistidine + ALPHA-D-GLUCOSE ⇌ Protein histidine + 6-O-phosphonato-alpha-D-glucopyranose  (cytosol)
   Genes: lua:D4A81_11945

11. Protein-N(pai)-phosphohistidine:sugar N(pai)-phosphotransferase, EC 2.7.1.69
   Salicin + Protein N-pros-phosphohistidine ⇌ Salicin-6P + Protein histidine  (cytosol)
   Genes: lua:D4A81_11945

12. Salicin 6-phosphate glucohydrolase, EC 3.2.1.86
   Salicin-6P + H2O ⇌ Saligenin + beta-D-Glucose 6-phosphate  (cytosol)
   Genes: aarg:Aargi30884_21620

13. Arbutin 6-phosphate glucohydrolase, EC 3.2.1.86
   Arbutin-6P + H2O ⇌ Quinol + beta-D-Glucose 6-phosphate  (cytosol)
   Genes: aarg:Aargi30884_21620

14. Glucokinase, EC 2.7.1.1, 2.7.1.2
   ATP + beta-D-Glucose ⇌ ADP + H+ + beta-D-Glucose 6-phosphate  (cytosol)
   Genes: pmeg:FNZ07_28655 or lua:D4A81_00990 or myl:C3E77_01360 or mass:CR152_13840 or lua:D4A81_11500

15. Glucose-6-Phosphate Isomerase, EC 5.1.3.15, 5.3.1.9
   D-glucose-6-phosphate ⇌ beta-D-Glucose 6-phosphate  (cytosol)
   Genes: lua:D4A81_00970

16. Glucose-6-Phosphate Isomerase, EC 5.3.1.9
   beta-D-Glucose 6-phosphate ⇌ D-fructose-6-phosphate  (cytosol)
   Genes: lua:D4A81_00970

17. Protein-N(pai)-phosphohistidine:sugar N(pai)-phosphotransferase, EC 2.7.1.69
   Ursin + Protein N-pros-phosphohistidine ⇌ Arbutin-6P + Protein histidine  (cytosol)
   Genes: lua:D4A81_11945

18. RXN-6182, EC 5.3.1.9
   6-O-phosphonato-alpha-D-glucopyranose ⇌ 6-O-phosphonato-beta-D-fructofuranose  (cytosol)
   Genes: lua:D4A81_00970

19. 6-phosphofructokinase, EC 2.7.1.11
   6-O-phosphonato-beta-D-fructofuranose + ATP ⇌ 1,6-di-O-phosphonato-beta-D-fructofuranose + ADP + H+  (cytosol)
   Genes: lua:D4A81_13000 or lua:D4A81_08145 or lua:D4A81_00640

20. 1,6-Diphosphofructose aldolase, EC 4.1.2.13
   1,6-di-O-phosphonato-beta-D-fructofuranose ⇌ Glycerone-phosphate + Glyceraldehyde3-phosphate  (cytosol)
   Genes: lua:D4A81_05460 or lua:D4A81_11570

21. Triosephosphate Isomerase, EC 5.3.1.1
   Glyceraldehyde3-phosphate ⇌ Glycerone-phosphate  (cytosol)
   Genes: lua:D4A81_00235 or bsun:A4G13_02925

22. D-fructose 1,6-diphosphatase, EC 3.1.3.11
   H2O + 1,6-di-O-phosphonato-beta-D-fructofuranose ⇌ Phosphate + 6-O-phosphonato-beta-D-fructofuranose  (cytosol)
   Genes: lua:D4A81_05515

23. 2-Phospho-D-glycerate 2,3-phosphomutase, EC 5.4.2.1, 5.4.2.11, 5.4.2.12
   3-Phosphoglycerate ⇌ 2-Phospho-D-glycerate  (cytosol)
   Genes: lua:D4A81_10415 or lua:D4A81_10830

24. 14-3-2-protein, EC 4.2.1.11
   2-Phospho-D-glycerate ⇌ H2O + Phosphoenolpyruvate  (cytosol)
   Genes: lua:D4A81_03935

25. ATP:oxaloacetate carboxy-lyase (transphosphorylating), EC 4.1.1.49
   ATP + Oxaloacetate ⇌ ADP + CO2 + Phosphoenolpyruvate  (cytosol)
   Genes: lua:D4A81_10570

26. Aldose 1-epimerase, EC 5.1.3.3
   D-Glucose ⇌ beta-D-Glucose  (cytosol)
   Genes: lua:D4A81_05490

27. Phosphoglucomutase, EC 5.4.2.2, 5.4.2.5
   Glucose-1-phosphate ⇌ D-glucose-6-phosphate  (cytosol)
   Genes: lua:D4A81_04015 or stur:STURON_00823

Subsystem: Glycolysis / Gluconeogenesis